Pentose phosphate pathway in Anaerotignum lactatifermentans
Subsystem of 160404.0 (lanl/friendlyNets), a genome-scale metabolic model of Anaerotignum lactatifermentans. It holds 12 reactions and 11 genes.
The model file names no subsystems; reactions are grouped by the subsystem or pathway that their identifiers have in BiGG, VMH, KEGG or MetaCyc, so a group may be only a fragment of its pathway.

- ATP + D-Ribose -> ADP + H+ + ribose-5-phosphate in the cytosol. ATP:D-ribose 5-phosphotransferase (EC 2.7.1.15), encoded by SHJ65332.1 or SHL34669.1 or SHJ72760.1.
- ribose-5-phosphate <-> D-Ribulose5-phosphate in the cytosol. D-ribose-5-phosphate aldose-ketose-isomerase (EC 5.3.1.6), encoded by SHJ56367.1.
- D-Ribulose5-phosphate <-> D-Xylulose5-phosphate in the cytosol. D-Ribulose-5-phosphate 3-epimerase (EC 5.1.3.1), encoded by SHK48440.1.
- Glyceraldehyde3-phosphate + Sedoheptulose7-phosphate <-> ribose-5-phosphate + D-Xylulose5-phosphate in the cytosol. Sedoheptulose-7-phosphate:D-glyceraldehyde-3-phosphate glycolaldehyde transferase (EC 2.2.1.1), encoded by SHL11137.1.
- ATP + ribose-5-phosphate <-> AMP + H+ + PRPP in the cytosol. ATP:D-ribose-5-phosphate diphosphotransferase (EC 2.7.6.1), encoded by SHK70149.1.
- Ribose 1-phosphate <-> ribose-5-phosphate in the cytosol. D-Ribose 1,5-phosphomutase (EC 5.4.2.2, 5.4.2.7), encoded by SHL37838.1.
- ATP + Glycerate -> ADP + H+ + 2-Phospho-D-glycerate in the cytosol. ATP:(R)-glycerate 2-phosphotransferase (EC 2.7.1.-, 2.7.1.165, 2.7.1.31), encoded by SHK41586.1.
- deoxyribose-1-phosphate <-> deoxyribose-5-phosphate in the cytosol. 2-Deoxy-D-ribose 1-phosphate 1,5-phosphomutase (EC 5.4.2.7), encoded by SHL37838.1.
- deoxyribose-5-phosphate <-> Acetaldehyde + Glyceraldehyde3-phosphate in the cytosol. 2-deoxy-D-ribose-5-phosphate acetaldehyde-lyase (D-glyceraldehyde-3-phosphate-forming) (EC 4.1.2.4), encoded by SHK72155.1.
- Sedoheptulose7-phosphate + Glyceraldehyde3-phosphate <-> D-fructose-6-phosphate + D-Erythrose4-phosphate in the cytosol. sedoheptulose-7-phosphate:D-glyceraldehyde-3-phosphate glyceronetransferase (EC 2.2.1.2), encoded by SHL11178.1.
- Glyceraldehyde3-phosphate + Sedoheptulose7-phosphate -> D-Erythrose4-phosphate + 6-O-phosphonato-beta-D-fructofuranose in the cytosol. TRANSALDOL-RXN (EC 2.2.1.2), no gene assigned.
- ADP + H+ + deoxyribose-5-phosphate <-> Thyminose + ATP in the cytosol. Deoxyribokinase (EC 2.7.1.15), encoded by SHJ65332.1 or SHL34669.1 or SHJ72760.1.